Inositol phosphate metabolism - Plasmodium falciparum Dd2
KEGG pathway pfd00562
Organism: Plasmodium falciparum Dd2 (Eukaryotes > Protists > Alveolates > Apicomplexans)
Projected from a reference pathway through KEGG orthologs, so not all of it need apply to this organism.
Class: Metabolism > Carbohydrate metabolism

## Inositol phosphate metabolism, PI=> PIP2 => Ins(1,4,5)P3 => Ins(1,3,4,5)P4 (module M00130, partly present)
Step 1: 1-Phosphatidyl-D-myo-inositol => 1-Phosphatidyl-1D-myo-inositol 4-phosphate. ATP + 1-Phosphatidyl-D-myo-inositol <=> ADP + 1-Phosphatidyl-1D-myo-inositol 4-phosphate (R03361, EC 2.7.1.67). Catalysed by phosphatidylinositol 4-kinase B: PFDG_00292.
Step 2: 1-Phosphatidyl-1D-myo-inositol 4-phosphate => 1-Phosphatidyl-D-myo-inositol 4,5-bisphosphate. ATP + 1-Phosphatidyl-1D-myo-inositol 4-phosphate <=> ADP + 1-Phosphatidyl-D-myo-inositol 4,5-bisphosphate (R03469, EC 2.7.1.68). Catalysed by 1-phosphatidylinositol-4-phosphate 5-kinase: PFDG_01096.
Step 3: 1-Phosphatidyl-D-myo-inositol 4,5-bisphosphate => D-myo-Inositol 1,4,5-trisphosphate. Reaction R03435. No gene is listed for this step.
Step 4: D-myo-Inositol 1,4,5-trisphosphate => 1D-myo-Inositol 1,3,4,5-tetrakisphosphate. Reaction R03433. No gene is listed for this step.

## Further reactions
* Glycerone phosphate => D-Glyceraldehyde 3-phosphate. D-Glyceraldehyde 3-phosphate <=> Glycerone phosphate (R01015, EC 5.3.1.1). Catalysed by triosephosphate isomerase (TIM): PFDG_01159, PFDG_03967.
* 1-Phosphatidyl-D-myo-inositol => 1-Phosphatidyl-1D-myo-inositol 3-phosphate. ATP + 1-Phosphatidyl-D-myo-inositol <=> ADP + 1-Phosphatidyl-1D-myo-inositol 3-phosphate (R03362, EC 2.7.1.137). Catalysed by phosphatidylinositol 3-kinase: PFDG_01210.
